AGORA2 Staphylococcus aureus subsp aureus M1015: Tetrahydrobiopterin metabolism
Organism: Staphylococcus aureus subsp aureus M1015
3 reactions and 2 genes.

1. 6, 7-Dihydropteridine Reductase, EC 1.5.1.34
   6,7-dihydrobiopterin + H+ + NADH → NAD+ + 5,6,7,8-tetrahydrobiopterin  (cytosol)
   Genes: SAVG_RS15535

2. GTP Cyclohydrolase I, EC 3.5.4.16
   GTP + H2O → 7,8-dihydroneopterin 3-triphosphate(4-) + Formate + H+  (cytosol)
   Genes: 585156.3.93_2.peg

3. NADPH:6, 7-Dihydropteridine Oxidoreductase Ec:1.5.1.34
   6,7-dihydrobiopterin + H+ + NADPH → NADP+ + 5,6,7,8-tetrahydrobiopterin  (cytosol)
   Genes: SAVG_RS15535